One subsystem of KBase model GCF_000009065.1, a genome-scale metabolic model of Yersinia pestis CO92: 77 reactions and 75 genes.
The model file names no subsystems; reactions are grouped by the subsystem or pathway that their identifiers have in BiGG, VMH, KEGG or MetaCyc, so a group may be only a fragment of its pathway.

- H+ [extracellular space] + Fumarate [extracellular space] <-> H+ [cytosol] + Fumarate [cytosol]. Transport of dicarboxylates, extracellular (EC 2.A.56.-.-), encoded by YPO_RS08885.
- Succinate [extracellular space] + H+ [extracellular space] <-> Succinate [cytosol] + H+ [cytosol]. Transport of succinate, extracellular (EC 2.A.56.-.-), encoded by YPO_RS08885.
- H2O [cytosol] + ATP [cytosol] + L-methionine R-oxide [extracellular space] -> ADP [cytosol] + Phosphate [cytosol] + H+ [cytosol] + L-methionine R-oxide [cytosol]. L-methionine R-oxide transport via ABC system, encoded by YPO_RS06310 and YPO_RS06305 and YPO_RS07565 and YPO_RS07575.
- H2O [cytosol] + ATP [cytosol] + Pb [cytosol] -> ADP [cytosol] + Phosphate [cytosol] + H+ [cytosol] + Pb [extracellular space]. Lead (Pb+2) ABC transporter, encoded by copA and YPO_RS20180.
- Glycine [extracellular space] + H+ [extracellular space] <-> Glycine [cytosol] + H+ [cytosol]. glycine transport in/out via proton symport (EC 2.A.3.1.-), encoded by YPO_RS13470 or cycA.
- H2O [cytosol] + ATP [cytosol] + L-alanylglycine [extracellular space] -> ADP [cytosol] + Phosphate [cytosol] + H+ [cytosol] + L-alanylglycine [cytosol]. oligopeptide-transporting ATPase (EC 3.6.3.23, 3.A.1.5.-), encoded by oppF or (YPO_RS07355 and oppC) or YPO_RS11920 or dppA or (oppA and YPO_RS16690).
- H2O [cytosol] + ATP [cytosol] + ala-L-Thr-L [extracellular space] -> ADP [cytosol] + Phosphate [cytosol] + H+ [cytosol] + ala-L-Thr-L [cytosol]. Dipeptide transport via ABC system (ala-thr) (EC 3.A.1.5.-), encoded by oppF or (YPO_RS07355 and oppC) or YPO_RS11920 or dppA or (oppA and YPO_RS16690).
- PPi [cytosol] + H+ [cytosol] -> PPi [extracellular space] + H+ [extracellular space]. phosphate ABC transporter permease protein, encoded by pitA.
- H2O [cytosol] + ATP [cytosol] + ala-L-glu-L [extracellular space] -> ADP [cytosol] + Phosphate [cytosol] + H+ [cytosol] + ala-L-glu-L [cytosol]. Dipeptide transport via ABC system (ala-glu) (EC 3.A.1.5.-), encoded by oppF or (YPO_RS07355 and oppC) or YPO_RS11920 or dppA or (oppA and YPO_RS16690).
- Phosphoenolpyruvate [cytosol] + Salicin [extracellular space] <-> Pyruvate [cytosol] + Salicin-6P [cytosol]. salicin transport via PEP:Pyr PTS, encoded by ptsI and ptsP.
- H+ [extracellular space] + L-Leucine [extracellular space] <-> H+ [cytosol] + L-Leucine [cytosol]. Branched chain amino acid:H+ symporter (Leucine), encoded by brnQ.
- H2O [cytosol] + ATP [cytosol] + Cys-Gly [extracellular space] -> ADP [cytosol] + Phosphate [cytosol] + H+ [cytosol] + Cys-Gly [cytosol]. oligopeptide-transporting ATPase (EC 3.6.3.23, 3.A.1.5.-), encoded by oppF or (YPO_RS07355 and oppC) or YPO_RS11920 or dppA or (oppA and YPO_RS16690).
- NH3 [extracellular space] <-> NH3 [cytosol]. Ammonia transport via diffusion, encoded by amtB.
- H2O [cytosol] + ATP [cytosol] + Ni2+ [extracellular space] -> ADP [cytosol] + Phosphate [cytosol] + H+ [cytosol] + Ni2+ [cytosol]. nickel transport via ABC system (EC 3.6.3.24, 7.2.2.i), encoded by YPO_RS14330.
- H2O [cytosol] + ATP [cytosol] + hexanesulfonate [extracellular space] -> ADP [cytosol] + Phosphate [cytosol] + H+ [cytosol] + hexanesulfonate [cytosol]. hexanesulfonate transport via ABC system, encoded by ssuC and YPO_RS12440 and YPO_RS19105 and ssuB.
- H2O [cytosol] + ATP [cytosol] + Gly-Met [extracellular space] -> ADP [cytosol] + Phosphate [cytosol] + H+ [cytosol] + Gly-Met [cytosol]. oligopeptide-transporting ATPase (EC 3.6.3.23, 3.A.1.5.-), encoded by oppF or (YPO_RS07355 and oppC) or YPO_RS11920 or dppA or (oppA and YPO_RS16690).
- 0.5 O2 [cytosol] + 2.5 H+ [cytosol] + Ubiquinol-8 [cytosol] -> H2O [cytosol] + 2.5 H+ [extracellular space] + Ubiquinone-8 [cytosol]. cytochrome oxidase bo3 (ubiquinol-8: 2.5 protons), encoded by cyoA or YPO_RS16770 or YPO_RS16775 or cyoB or (cydB and cydA) or sdhC or (cydC and cydD).
- H+ [extracellular space] + Palmitate [extracellular space] <-> H+ [cytosol] + Palmitate [cytosol]. Hexadecanoate transport via proton symport, encoded by fadL.
- H2O [cytosol] + ATP [cytosol] + ala-L-asp-L [extracellular space] -> ADP [cytosol] + Phosphate [cytosol] + H+ [cytosol] + ala-L-asp-L [cytosol]. oligopeptide-transporting ATPase (EC 3.6.3.23, 3.A.1.5.-), encoded by oppF or (YPO_RS07355 and oppC) or YPO_RS11920 or dppA or (oppA and YPO_RS16690).
- H+ [extracellular space] + L-Isoleucine [extracellular space] <-> H+ [cytosol] + L-Isoleucine [cytosol]. Branched chain amino acid:H+ symporter (Isoleucine), encoded by brnQ.
- H2O [cytosol] + ATP [cytosol] + Gly-Phe [extracellular space] -> ADP [cytosol] + Phosphate [cytosol] + H+ [cytosol] + Gly-Phe [cytosol]. Gly-Phe ABC transporters (EC 3.A.1.5.-), encoded by oppF or (YPO_RS07355 and oppC) or YPO_RS11920 or dppA or (oppA and YPO_RS16690).
- H+ [extracellular space] + D-Serine [extracellular space] <-> H+ [cytosol] + D-Serine [cytosol]. D-serine transport via proton symport (EC 2.A.3.1.-), encoded by cycA.
- L-Serine [extracellular space] + H+ [extracellular space] <-> L-Serine [cytosol] + H+ [cytosol]. SERt2 (EC 2.A.42.-.-), encoded by cycA or (YPO_RS07585 and YPO_RS02400).
- H2O [cytosol] + ATP [cytosol] + Ferrichrome [extracellular space] -> ADP [cytosol] + Phosphate [cytosol] + H+ [cytosol] + Ferrichrome [cytosol]. ferrichrome transport via ABC system, encoded by fhuB and fhuD and fhuC.
- L-Aspartate [extracellular space] + H+ [extracellular space] <-> L-Aspartate [cytosol] + H+ [cytosol]. Aspartate-H+ symport, encoded by gltP.
- H2O [cytosol] + ATP [cytosol] + Gly-Cys [extracellular space] -> ADP [cytosol] + Phosphate [cytosol] + H+ [cytosol] + Gly-Cys [cytosol]. Gly-Cys ABC transporters (EC 3.A.1.5.-), encoded by oppF or (YPO_RS07355 and oppC) or YPO_RS11920 or dppA or (oppA and YPO_RS16690).
- H+ [extracellular space] + XAN [extracellular space] <-> H+ [cytosol] + XAN [cytosol]. Xanthine ion-coupled transport (EC 2.A.40.-.-), encoded by YPO_RS01200.
- H2O [cytosol] + ATP [cytosol] + Gly-Gln [extracellular space] -> ADP [cytosol] + Phosphate [cytosol] + H+ [cytosol] + Gly-Gln [cytosol]. oligopeptide-transporting ATPase (EC 3.6.3.23, 3.A.1.5.-), encoded by oppF or (YPO_RS07355 and oppC) or YPO_RS11920 or dppA or (oppA and YPO_RS16690).
- H+ [extracellular space] + Allantoin [extracellular space] <-> H+ [cytosol] + Allantoin [cytosol]. allantoin transport in via proton symport, encoded by YPO_RS06400.
- H2O [cytosol] + ATP [cytosol] + 2 Citrate [extracellular space] + fe3 [extracellular space] -> ADP [cytosol] + Phosphate [cytosol] + H+ [cytosol] + 2 Citrate [cytosol] + fe3 [cytosol]. iron (III) dicitrate transport via ABC system, encoded by YPO_RS07535 or YPO_RS21240.
- H2O [cytosol] + ATP [cytosol] + Vitamin B12r [extracellular space] -> ADP [cytosol] + Phosphate [cytosol] + H+ [cytosol] + Vitamin B12r [cytosol]. ATP phosphohydrolase (vitamin B12-importing) (EC 3.6.3.33), encoded by btuC and btuD and btuF.
- H+ [extracellular space] + D-Alanine [extracellular space] <-> H+ [cytosol] + D-Alanine [cytosol]. D-alanine transport via proton symport (EC 2.A.3.1.-), encoded by cycA or cycA.
- H+ [extracellular space] + Cytosine [extracellular space] <-> H+ [cytosol] + Cytosine [cytosol]. cytosine transport in via proton symport, encoded by YPO_RS06400.
- H+ [extracellular space] + Thiamin [extracellular space] <-> H+ [cytosol] + Thiamin [cytosol]. Thiamine transporter, encoded by YPO_RS06400.
- H2O [cytosol] + ATP [cytosol] + Thyminose [extracellular space] -> ADP [cytosol] + Phosphate [cytosol] + H+ [cytosol] + Thyminose [cytosol]. monosaccharide-transporting ATPase (EC 3.6.3.17), encoded by YPO_RS10040 and YPO_RS08745 and YPO_RS05725 and YPO_RS17535 and YPO_RS17540 and YPO_RS05220 and rbsD and YPO_RS17550 and YPO_RS05730 and YPO_RS05225 and rbsD.
- Arsenate [cytosol] -> Arsenate [extracellular space]. Arsenate transporter, encoded by YPO_RS17690.
- Phosphate [cytosol] + H+ [cytosol] -> Phosphate [extracellular space] + H+ [extracellular space]. Inorganic phosphate transporter (EC 2.A.20.-.-), encoded by pitA.
- Zn2+ [cytosol] + H+ [extracellular space] + K+ [extracellular space] <-> Zn2+ [extracellular space] + H+ [cytosol] + K+ [cytosol]. ZN2t4, encoded by zitB.
- L-Tryptophan [extracellular space] + H+ [extracellular space] <-> L-Tryptophan [cytosol] + H+ [cytosol]. L-tryptophan transport in via proton symport (EC 2.A.3.1.-), encoded by mtr or (YPO_RS18075 and YPO_RS09700).
- H2O [cytosol] + ATP [cytosol] + Gly-Tyr [extracellular space] -> ADP [cytosol] + Phosphate [cytosol] + H+ [cytosol] + Gly-Tyr [cytosol]. Gly-Try ABC transporters (EC 3.A.1.5.-), encoded by oppF or (YPO_RS07355 and oppC) or YPO_RS11920 or dppA or (oppA and YPO_RS16690).
- H+ [cytosol] + Na+ [extracellular space] <-> H+ [extracellular space] + Na+ [cytosol]. Proton sodium antiport, encoded by nhaA.
- H+ [extracellular space] + BET [extracellular space] <-> H+ [cytosol] + BET [cytosol]. Glycine betaine transport via proton symport, reversible (EC 2.A.1.6.-), encoded by YPO_RS13470.
- H+ [extracellular space] + Myristic acid [extracellular space] <-> H+ [cytosol] + Myristic acid [cytosol]. Tetradecanoate transport via proton symport, encoded by fadL.
- Co2+ [cytosol] <-> Co2+ [extracellular space]. cobalt transport in/out via permease (no H+), encoded by zntB and corA.
- H2O [cytosol] + ATP [cytosol] + L-Methionine S-oxide [extracellular space] -> ADP [cytosol] + Phosphate [cytosol] + H+ [cytosol] + L-Methionine S-oxide [cytosol]. L-methionine S-oxide transport via ABC system, encoded by YPO_RS07565 and YPO_RS06310 and YPO_RS06305 and YPO_RS07575.
- H2O [cytosol] + ATP [cytosol] + Ala-Leu [extracellular space] -> ADP [cytosol] + Phosphate [cytosol] + H+ [cytosol] + Ala-Leu [cytosol]. oligopeptide-transporting ATPase (EC 3.6.3.23, 3.A.1.5.-), encoded by oppF or (YPO_RS07355 and oppC) or YPO_RS11920 or dppA or (oppA and YPO_RS16690).
- H+ [extracellular space] + K+ [extracellular space] + Cd2+ [cytosol] <-> H+ [cytosol] + K+ [cytosol] + Cd2+ [extracellular space]. cadminum transport out via antiport, encoded by zitB.
- H2O [cytosol] + ATP [cytosol] + L-Cysteate [extracellular space] -> ADP [cytosol] + Phosphate [cytosol] + H+ [cytosol] + L-Cysteate [cytosol]. cysteate transport via ABC system, encoded by ssuC and YPO_RS19105 and YPO_RS12440 and ssuB.
- H2O [cytosol] + ATP [cytosol] + gly-asp-L [extracellular space] -> ADP [cytosol] + Phosphate [cytosol] + H+ [cytosol] + gly-asp-L [cytosol]. oligopeptide-transporting ATPase (EC 3.6.3.23), encoded by oppF or (YPO_RS07355 and oppC) or YPO_RS11920 or dppA or (oppA and YPO_RS16690).
- H2O [cytosol] + ATP [cytosol] + Fe(III)dicitrate [extracellular space] -> ADP [cytosol] + Phosphate [cytosol] + H+ [cytosol] + Fe(III)dicitrate [cytosol]. Fe(III)dicitrate-ABC transport (EC 3.6.3.34, 7.2.2.r), encoded by YPO_RS07535.
- H+ [extracellular space] + Nitrate [extracellular space] <-> H+ [cytosol] + Nitrate [cytosol]. nitrate transport in via proton symport, encoded by YPO_RS08805.
- H2O [cytosol] + ATP [cytosol] + MOPS [extracellular space] -> ADP [cytosol] + Phosphate [cytosol] + H+ [cytosol] + MOPS [cytosol]. MOPS transport via ABC system, encoded by ssuC and YPO_RS19105 and YPO_RS12440 and ssuB.
- H+ [extracellular space] + HYXN [extracellular space] <-> H+ [cytosol] + HYXN [cytosol]. Hypoxanthine ion-coupled transport, encoded by YPO_RS21640.
- H2O [cytosol] + ATP [cytosol] + gly-pro-L [extracellular space] -> ADP [cytosol] + Phosphate [cytosol] + H+ [cytosol] + gly-pro-L [cytosol]. Dipeptide transport via ABC system (gly-pro-L) (EC 3.A.1.5.-), encoded by oppF or (YPO_RS07355 and oppC) or YPO_RS11920 or dppA or (oppA and YPO_RS16690).
- H2O [cytosol] + ATP [cytosol] + D-Ribose [cytosol] -> ADP [cytosol] + Phosphate [cytosol] + H+ [cytosol] + D-Ribose [extracellular space]. D-ribose transport out via ABC system (EC 3.A.1.2.-), encoded by YPO_RS10040 and YPO_RS08745 and YPO_RS05725 and YPO_RS17535 and YPO_RS17550 and YPO_RS17540 and YPO_RS05220 and rbsD and YPO_RS05225 and YPO_RS05730 and rbsD.
- H2O [cytosol] + ATP [cytosol] + Gly-Leu [extracellular space] -> ADP [cytosol] + Phosphate [cytosol] + H+ [cytosol] + Gly-Leu [cytosol]. Gly-Leu ABC transporters (EC 3.A.1.5.-), encoded by oppF or (YPO_RS07355 and oppC) or YPO_RS11920 or dppA or (oppA and YPO_RS16690).
- H+ [extracellular space] + L-Tyrosine [extracellular space] <-> H+ [cytosol] + L-Tyrosine [cytosol]. TYRt6 (EC 2.A.3.1.-), encoded by (YPO_RS18075 and YPO_RS09700) or tyrP.
- H2O [cytosol] + ATP [cytosol] + Mn2+ [extracellular space] -> ADP [cytosol] + Phosphate [cytosol] + Mn2+ [cytosol] + H+ [cytosol]. ABC-type manganese permease complex (EC 3.6.3.35, 3.A.1.15.-, 7.2.2.c), encoded by yfeA and yfeB and yfeD and yfeC.
- O2 [extracellular space] <-> O2 [cytosol]. O2 transport via diffusion, no gene assigned.
- H2O [cytosol] + ATP [cytosol] + Vitamin B12 [extracellular space] -> ADP [cytosol] + Phosphate [cytosol] + H+ [cytosol] + Vitamin B12 [cytosol]. Vitamin ABC transport, encoded by btuC and btuD and btuF.
- H+ [extracellular space] + Choline [extracellular space] <-> H+ [cytosol] + Choline [cytosol]. choline transport via proton symport, encoded by YPO_RS06845 or YPO_RS13470.
- H2O [cytosol] + ATP [cytosol] + gly-glu-L [extracellular space] -> ADP [cytosol] + Phosphate [cytosol] + H+ [cytosol] + gly-glu-L [cytosol]. Dipeptide transport via ABC system (gly-glu), encoded by oppF or (YPO_RS07355 and oppC) or YPO_RS11920 or dppA or (oppA and YPO_RS16690).
- H+ [extracellular space] + L-Valine [extracellular space] <-> H+ [cytosol] + L-Valine [cytosol]. L-valine transport in via proton symport, encoded by brnQ.
- H2O [cytosol] + ATP [cytosol] + Ala-Gln [extracellular space] -> ADP [cytosol] + Phosphate [cytosol] + H+ [cytosol] + Ala-Gln [cytosol]. oligopeptide-transporting ATPase (EC 3.6.3.23, 3.A.1.5.-), encoded by oppF or (YPO_RS07355 and oppC) or YPO_RS11920 or dppA or (oppA and YPO_RS16690).
- H+ [extracellular space] + Uracil [extracellular space] <-> H+ [cytosol] + Uracil [cytosol]. Uracil permease (EC 2.A.40.-.-), encoded by YPO_RS06400.
- H2O [cytosol] + ATP [cytosol] + met-L-ala-L [extracellular space] -> ADP [cytosol] + Phosphate [cytosol] + H+ [cytosol] + met-L-ala-L [cytosol]. Dipeptide transport via ABC system (met-ala) (EC 3.A.1.5.-), encoded by oppF or (YPO_RS07355 and oppC) or YPO_RS11920 or dppA or (oppA and YPO_RS16690).
- H2O [cytosol] + ATP [cytosol] + gly-asn-L [extracellular space] -> ADP [cytosol] + Phosphate [cytosol] + H+ [cytosol] + gly-asn-L [cytosol]. Dipeptide transport via ABC system (gly-asn) (EC 3.A.1.5.-), encoded by oppF or (YPO_RS07355 and oppC) or YPO_RS11920 or dppA or (oppA and YPO_RS16690).
- H+ [extracellular space] + ocdca [extracellular space] <-> H+ [cytosol] + ocdca [cytosol]. Octadecanoate transport via proton symport, encoded by fadL.
- H2O [cytosol] + ATP [cytosol] + Ala-His [extracellular space] -> ADP [cytosol] + Phosphate [cytosol] + H+ [cytosol] + Ala-His [cytosol]. oligopeptide-transporting ATPase (EC 3.6.3.23, 3.A.1.5.-), encoded by oppF or (YPO_RS07355 and oppC) or YPO_RS11920 or dppA or (oppA and YPO_RS16690).
- L-Phenylalanine [extracellular space] + H+ [extracellular space] <-> L-Phenylalanine [cytosol] + H+ [cytosol]. PHEt6 (EC 2.A.3.1.-), encoded by YPO_RS18075 and YPO_RS09700.
- CO2 [extracellular space] <-> CO2 [cytosol]. CO2 transporter via diffusion, no gene assigned.
- Cl- [extracellular space] -> Cl- [cytosol]. chlorideion transport out via diffusion, no gene assigned.
- 4-Hydroxy-benzylalcohol [cytosol] -> 4-Hydroxy-benzylalcohol [extracellular space]. transport of 4-hydroxybenzyl alcohol [extraorganism-cytosol](passive), no gene assigned.
- H2O [cytosol] + ATP [cytosol] + Cu2+ [extracellular space] -> ADP [cytosol] + Phosphate [cytosol] + Cu2+ [cytosol] + H+ [cytosol]. Copper transport via ABC system, encoded by copA and YPO_RS20180.
- H2O [cytosol] + ATP [cytosol] + Cu2+ [cytosol] -> ADP [cytosol] + Phosphate [cytosol] + Cu2+ [extracellular space] + H+ [cytosol]. Copper-transporting ATPase (EC 3.6.3.-, 3.6.3.4, 3.A.3.-.-), encoded by copA and YPO_RS20180.
- H2O [cytosol] + ATP [cytosol] + Mg [extracellular space] -> ADP [cytosol] + Phosphate [cytosol] + H+ [cytosol] + Mg [cytosol]. Mg2+-importing ATPase (EC 3.6.3.2, 7.2.2.m), no gene assigned.
- Mg [cytosol] <-> Mg [extracellular space]. magnesium transport in/out via permease (no H+) (EC 1.A.35.-.-), encoded by zntB and corA.

Subsystem: Transport